A KEGG organism pathway
Organism: Amaranthus tricolor (tampala) (Eukaryotes > Plants > Eudicots > Amaranth family) (part 1 of 13)
Derived from the reference map by orthology, which does not show that the pathway is active here.

Reaction sequence 1:
1. Acetyl-[acyl-carrier protein] + Malonyl-[acyl-carrier protein] <=> Acetoacetyl-[acp]. Acetyl-[acyl-carrier protein] + Malonyl-[acyl-carrier protein] <=> Acetoacetyl-[acp] + CO2 + Acyl-carrier protein (R04355, EC 2.3.1.179). Catalysed by 3-oxoacyl-[acyl-carrier-protein] synthase II: 130806089, 130814499, 130814944, 130823835, 130824132.
2. Acetoacetyl-[acp] <=> (3R)-3-Hydroxybutanoyl-[acyl-carrier protein]. (3R)-3-Hydroxybutanoyl-[acyl-carrier protein] + NADP+ <=> Acetoacetyl-[acp] + NADPH + H+ (R04533, EC 1.1.1.100). Catalysed by 3-oxoacyl-[acyl-carrier protein] reductase: 130821448, 130825965, 130825966.
3. (3R)-3-Hydroxybutanoyl-[acyl-carrier protein] <=> But-2-enoyl-[acyl-carrier protein]. (3R)-3-Hydroxybutanoyl-[acyl-carrier protein] <=> But-2-enoyl-[acyl-carrier protein] + H2O (R04428, EC 4.2.1.59). Catalysed by 3-hydroxyacyl-[acyl-carrier-protein] dehydratase: 130805051.
4. But-2-enoyl-[acyl-carrier protein] <=> Butyryl-[acp]. Butyryl-[acp] + NAD+ <=> But-2-enoyl-[acyl-carrier protein] + NADH + H+ (R04429, EC 1.3.1.9). Catalysed by enoyl-[acyl-carrier protein] reductase I: 130796880, 130817400. Alternatively: Butyryl-[acp] + NADP+ <=> But-2-enoyl-[acyl-carrier protein] + NADPH + H+ (R04430, EC 1.3.1.10, 1.3.1.-). Catalysed by enoyl-[acyl-carrier protein] reductase I: 130796880, 130817400; mitochondrial enoyl-[acyl-carrier protein] reductase / trans-2-enoyl-CoA reductase: 130827260.
5. Butyryl-[acp] + Malonyl-[acyl-carrier protein] <=> 3-Oxohexanoyl-[acp]. Butyryl-[acp] + Malonyl-[acyl-carrier protein] <=> 3-Oxohexanoyl-[acp] + CO2 + Acyl-carrier protein (R04952, EC 2.3.1.179). Catalysed by 3-oxoacyl-[acyl-carrier-protein] synthase II: 130806089, 130814499, 130814944, 130823835, 130824132.
6. 3-Oxohexanoyl-[acp] <=> (3R)-3-Hydroxyhexanoyl-[acyl-carrier protein]. (3R)-3-Hydroxyhexanoyl-[acyl-carrier protein] + NADP+ <=> 3-Oxohexanoyl-[acp] + NADPH + H+ (R04953, EC 1.1.1.100). Catalysed by 3-oxoacyl-[acyl-carrier protein] reductase: 130821448, 130825965, 130825966.
7. (3R)-3-Hydroxyhexanoyl-[acyl-carrier protein] <=> trans-Hex-2-enoyl-[acp]. (3R)-3-Hydroxyhexanoyl-[acyl-carrier protein] <=> trans-Hex-2-enoyl-[acp] + H2O (R04954, EC 4.2.1.59). Catalysed by 3-hydroxyacyl-[acyl-carrier-protein] dehydratase: 130805051.
8. trans-Hex-2-enoyl-[acp] <=> Hexanoyl-[acp]. Hexanoyl-[acp] + NAD+ <=> trans-Hex-2-enoyl-[acp] + NADH + H+ (R04955, EC 1.3.1.9). Catalysed by enoyl-[acyl-carrier protein] reductase I: 130796880, 130817400. Alternatively: Hexanoyl-[acp] + NADP+ <=> trans-Hex-2-enoyl-[acp] + NADPH + H+ (R04956, EC 1.3.1.10, 1.3.1.-). Catalysed by enoyl-[acyl-carrier protein] reductase I: 130796880, 130817400; mitochondrial enoyl-[acyl-carrier protein] reductase / trans-2-enoyl-CoA reductase: 130827260.
9. Hexanoyl-[acp] + Malonyl-[acyl-carrier protein] <=> 3-Oxooctanoyl-[acp]. Hexanoyl-[acp] + Malonyl-[acyl-carrier protein] <=> 3-Oxooctanoyl-[acp] + CO2 + Acyl-carrier protein (R04957, EC 2.3.1.179). Catalysed by 3-oxoacyl-[acyl-carrier-protein] synthase II: 130806089, 130814499, 130814944, 130823835, 130824132.
10. 3-Oxooctanoyl-[acp] <=> (3R)-3-Hydroxyoctanoyl-[acyl-carrier protein]. (3R)-3-Hydroxyoctanoyl-[acyl-carrier protein] + NADP+ <=> 3-Oxooctanoyl-[acp] + NADPH + H+ (R04536, EC 1.1.1.100). Catalysed by 3-oxoacyl-[acyl-carrier protein] reductase: 130821448, 130825965, 130825966.
11. (3R)-3-Hydroxyoctanoyl-[acyl-carrier protein] <=> trans-Oct-2-enoyl-[acp]. (3R)-3-Hydroxyoctanoyl-[acyl-carrier protein] <=> trans-Oct-2-enoyl-[acp] + H2O (R04537, EC 4.2.1.59). Catalysed by 3-hydroxyacyl-[acyl-carrier-protein] dehydratase: 130805051.
12. trans-Oct-2-enoyl-[acp] <=> Octanoyl-[acp]. Octanoyl-[acp] + NAD+ <=> trans-Oct-2-enoyl-[acp] + NADH + H+ (R04958, EC 1.3.1.9). Catalysed by enoyl-[acyl-carrier protein] reductase I: 130796880, 130817400. Alternatively: Octanoyl-[acp] + NADP+ <=> trans-Oct-2-enoyl-[acp] + NADPH + H+ (R04959, EC 1.3.1.10, 1.3.1.-). Catalysed by enoyl-[acyl-carrier protein] reductase I: 130796880, 130817400; mitochondrial enoyl-[acyl-carrier protein] reductase / trans-2-enoyl-CoA reductase: 130827260.
13. Octanoyl-[acp] + Malonyl-[acyl-carrier protein] <=> 3-Oxodecanoyl-[acp]. Octanoyl-[acp] + Malonyl-[acyl-carrier protein] <=> 3-Oxodecanoyl-[acp] + CO2 + Acyl-carrier protein (R04960, EC 2.3.1.179). Catalysed by 3-oxoacyl-[acyl-carrier-protein] synthase II: 130806089, 130814499, 130814944, 130823835, 130824132.
14. 3-Oxodecanoyl-[acp] <=> (3R)-3-Hydroxydecanoyl-[acyl-carrier protein]. (3R)-3-Hydroxydecanoyl-[acyl-carrier protein] + NADP+ <=> 3-Oxodecanoyl-[acp] + NADPH (R04534, EC 1.1.1.100). Catalysed by 3-oxoacyl-[acyl-carrier protein] reductase: 130821448, 130825965, 130825966.
15. (3R)-3-Hydroxydecanoyl-[acyl-carrier protein] <=> trans-Dec-2-enoyl-[acp]. (3R)-3-Hydroxydecanoyl-[acyl-carrier protein] <=> trans-Dec-2-enoyl-[acp] + H2O (R04535, EC 4.2.1.59). Catalysed by 3-hydroxyacyl-[acyl-carrier-protein] dehydratase: 130805051.
16. trans-Dec-2-enoyl-[acp] <=> Decanoyl-[acp]. Decanoyl-[acp] + NAD+ <=> trans-Dec-2-enoyl-[acp] + NADH + H+ (R04961, EC 1.3.1.9). Catalysed by enoyl-[acyl-carrier protein] reductase I: 130796880, 130817400. Alternatively: Decanoyl-[acp] + NADP+ <=> trans-Dec-2-enoyl-[acp] + NADPH + H+ (R04962, EC 1.3.1.10, 1.3.1.-). Catalysed by enoyl-[acyl-carrier protein] reductase I: 130796880, 130817400; mitochondrial enoyl-[acyl-carrier protein] reductase / trans-2-enoyl-CoA reductase: 130827260.
17. Decanoyl-[acp] + Malonyl-[acyl-carrier protein] <=> 3-Oxododecanoyl-[acp]. Decanoyl-[acp] + Malonyl-[acyl-carrier protein] <=> 3-Oxododecanoyl-[acp] + CO2 + Acyl-carrier protein (R04963, EC 2.3.1.179). Catalysed by 3-oxoacyl-[acyl-carrier-protein] synthase II: 130806089, 130814499, 130814944, 130823835, 130824132.
18. 3-Oxododecanoyl-[acp] <=> (3R)-3-Hydroxydodecanoyl-[acyl-carrier protein]. (3R)-3-Hydroxydodecanoyl-[acyl-carrier protein] + NADP+ <=> 3-Oxododecanoyl-[acp] + NADPH + H+ (R04964, EC 1.1.1.100). Catalysed by 3-oxoacyl-[acyl-carrier protein] reductase: 130821448, 130825965, 130825966.
19. (3R)-3-Hydroxydodecanoyl-[acyl-carrier protein] <=> trans-Dodec-2-enoyl-[acp]. (3R)-3-Hydroxydodecanoyl-[acyl-carrier protein] <=> trans-Dodec-2-enoyl-[acp] + H2O (R04965, EC 4.2.1.59). Catalysed by 3-hydroxyacyl-[acyl-carrier-protein] dehydratase: 130805051.
20. trans-Dodec-2-enoyl-[acp] <=> Dodecanoyl-[acyl-carrier protein]. Dodecanoyl-[acyl-carrier protein] + NAD+ <=> trans-Dodec-2-enoyl-[acp] + NADH + H+ (R04724, EC 1.3.1.9). Catalysed by enoyl-[acyl-carrier protein] reductase I: 130796880, 130817400. Alternatively: Dodecanoyl-[acyl-carrier protein] + NADP+ <=> trans-Dodec-2-enoyl-[acp] + NADPH + H+ (R04725, EC 1.3.1.10, 1.3.1.-). Catalysed by enoyl-[acyl-carrier protein] reductase I: 130796880, 130817400; mitochondrial enoyl-[acyl-carrier protein] reductase / trans-2-enoyl-CoA reductase: 130827260.
21. Dodecanoyl-[acyl-carrier protein] + Malonyl-[acyl-carrier protein] <=> 3-Oxotetradecanoyl-[acp]. Dodecanoyl-[acyl-carrier protein] + Malonyl-[acyl-carrier protein] <=> 3-Oxotetradecanoyl-[acp] + CO2 + Acyl-carrier protein (R04726, EC 2.3.1.179). Catalysed by 3-oxoacyl-[acyl-carrier-protein] synthase II: 130806089, 130814499, 130814944, 130823835, 130824132.
22. 3-Oxotetradecanoyl-[acp] <=> (3R)-3-Hydroxytetradecanoyl-[acyl-carrier protein]. (3R)-3-Hydroxytetradecanoyl-[acyl-carrier protein] + NADP+ <=> 3-Oxotetradecanoyl-[acp] + NADPH + H+ (R04566, EC 1.1.1.100). Catalysed by 3-oxoacyl-[acyl-carrier protein] reductase: 130821448, 130825965, 130825966.
23. (3R)-3-Hydroxytetradecanoyl-[acyl-carrier protein] <=> trans-Tetradec-2-enoyl-[acp]. (3R)-3-Hydroxytetradecanoyl-[acyl-carrier protein] <=> trans-Tetradec-2-enoyl-[acp] + H2O (R04568, EC 4.2.1.59). Catalysed by 3-hydroxyacyl-[acyl-carrier-protein] dehydratase: 130805051.
24. trans-Tetradec-2-enoyl-[acp] <=> Tetradecanoyl-[acp]. Tetradecanoyl-[acp] + NAD+ <=> trans-Tetradec-2-enoyl-[acp] + NADH + H+ (R04966, EC 1.3.1.9). Catalysed by enoyl-[acyl-carrier protein] reductase I: 130796880, 130817400. Alternatively: Tetradecanoyl-[acp] + NADP+ <=> trans-Tetradec-2-enoyl-[acp] + NADPH + H+ (R04967, EC 1.3.1.10, 1.3.1.-). Catalysed by enoyl-[acyl-carrier protein] reductase I: 130796880, 130817400; mitochondrial enoyl-[acyl-carrier protein] reductase / trans-2-enoyl-CoA reductase: 130827260.
25. Tetradecanoyl-[acp] + Malonyl-[acyl-carrier protein] <=> 3-Oxohexadecanoyl-[acp]. Tetradecanoyl-[acp] + Malonyl-[acyl-carrier protein] <=> 3-Oxohexadecanoyl-[acp] + CO2 + Acyl-carrier protein (R04968, EC 2.3.1.179). Catalysed by 3-oxoacyl-[acyl-carrier-protein] synthase II: 130806089, 130814499, 130814944, 130823835, 130824132.
26. 3-Oxohexadecanoyl-[acp] <=> (3R)-3-Hydroxypalmitoyl-[acyl-carrier protein]. (3R)-3-Hydroxypalmitoyl-[acyl-carrier protein] + NADP+ <=> 3-Oxohexadecanoyl-[acp] + NADPH + H+ (R04543, EC 1.1.1.100). Catalysed by 3-oxoacyl-[acyl-carrier protein] reductase: 130821448, 130825965, 130825966.
27. (3R)-3-Hydroxypalmitoyl-[acyl-carrier protein] <=> trans-Hexadec-2-enoyl-[acp]. (3R)-3-Hydroxypalmitoyl-[acyl-carrier protein] <=> trans-Hexadec-2-enoyl-[acp] + H2O (R04544, EC 4.2.1.59). Catalysed by 3-hydroxyacyl-[acyl-carrier-protein] dehydratase: 130805051.
28. trans-Hexadec-2-enoyl-[acp] <=> Hexadecanoyl-[acp]. Hexadecanoyl-[acp] + NAD+ <=> trans-Hexadec-2-enoyl-[acp] + NADH + H+ (R04969, EC 1.3.1.9). Catalysed by enoyl-[acyl-carrier protein] reductase I: 130796880, 130817400. Alternatively: Hexadecanoyl-[acp] + NADP+ <=> trans-Hexadec-2-enoyl-[acp] + NADPH + H+ (R04970, EC 1.3.1.10, 1.3.1.-). Catalysed by enoyl-[acyl-carrier protein] reductase I: 130796880, 130817400; mitochondrial enoyl-[acyl-carrier protein] reductase / trans-2-enoyl-CoA reductase: 130827260.

Reaction sequence 2:
1. Palmitoyl-CoA <=> trans-Hexadec-2-enoyl-CoA. Palmitoyl-CoA + FAD <=> trans-Hexadec-2-enoyl-CoA + FADH2 (R01279, EC 1.3.3.6, 1.3.8.7). Catalysed by acyl-CoA oxidase: 130801245, 130804752, 130806765, 130820171; acyl-CoA dehydrogenase: 130817706.
2. trans-Hexadec-2-enoyl-CoA <=> (S)-3-Hydroxyhexadecanoyl-CoA. (S)-3-Hydroxyhexadecanoyl-CoA <=> trans-Hexadec-2-enoyl-CoA + H2O (R04738, EC 4.2.1.17). Catalysed by enoyl-CoA hydratase: 130825223; enoyl-CoA hydratase/3-hydroxyacyl-CoA dehydrogenase: 130814976, 130824610, 130825926.
3. (S)-3-Hydroxyhexadecanoyl-CoA <=> 3-Oxopalmitoyl-CoA. (S)-3-Hydroxyhexadecanoyl-CoA + NAD+ <=> 3-Oxopalmitoyl-CoA + NADH + H+ (R04737, EC 1.1.1.211, 1.1.1.35). Catalysed by enoyl-CoA hydratase/3-hydroxyacyl-CoA dehydrogenase: 130814976, 130824610, 130825926.
4. 3-Oxopalmitoyl-CoA <=> Tetradecanoyl-CoA + Acetyl-CoA. Tetradecanoyl-CoA + Acetyl-CoA <=> CoA + 3-Oxopalmitoyl-CoA (R03991, EC 2.3.1.16). Catalysed by acetyl-CoA acyltransferase 1: 130813140, 130827900.
5. Tetradecanoyl-CoA <=> trans-Tetradec-2-enoyl-CoA. Tetradecanoyl-CoA + FAD <=> trans-Tetradec-2-enoyl-CoA + FADH2 (R03990, EC 1.3.3.6, 1.3.8.7). Catalysed by acyl-CoA oxidase: 130801245, 130804752, 130806765, 130820171; acyl-CoA dehydrogenase: 130817706.
6. trans-Tetradec-2-enoyl-CoA <=> (S)-3-Hydroxytetradecanoyl-CoA. (S)-3-Hydroxytetradecanoyl-CoA <=> trans-Tetradec-2-enoyl-CoA + H2O (R04740, EC 4.2.1.17). Catalysed by enoyl-CoA hydratase: 130825223; enoyl-CoA hydratase/3-hydroxyacyl-CoA dehydrogenase: 130814976, 130824610, 130825926.
7. (S)-3-Hydroxytetradecanoyl-CoA <=> 3-Oxotetradecanoyl-CoA. (S)-3-Hydroxytetradecanoyl-CoA + NAD+ <=> 3-Oxotetradecanoyl-CoA + NADH (R04739, EC 1.1.1.211, 1.1.1.35). Catalysed by enoyl-CoA hydratase/3-hydroxyacyl-CoA dehydrogenase: 130814976, 130824610, 130825926.
8. 3-Oxotetradecanoyl-CoA <=> Lauroyl-CoA + Acetyl-CoA. Lauroyl-CoA + Acetyl-CoA <=> CoA + 3-Oxotetradecanoyl-CoA (R03858, EC 2.3.1.16). Catalysed by acetyl-CoA acyltransferase 1: 130813140, 130827900.
9. Lauroyl-CoA <=> 2-trans-Dodecenoyl-CoA. Lauroyl-CoA + FAD <=> 2-trans-Dodecenoyl-CoA + FADH2 (R03857, EC 1.3.3.6, 1.3.8.7). Catalysed by acyl-CoA oxidase: 130801245, 130804752, 130806765, 130820171; acyl-CoA dehydrogenase: 130817706.
10. 2-trans-Dodecenoyl-CoA <=> (S)-3-Hydroxydodecanoyl-CoA. (S)-3-Hydroxydodecanoyl-CoA <=> 2-trans-Dodecenoyl-CoA + H2O (R04170, EC 4.2.1.17). Catalysed by enoyl-CoA hydratase: 130825223; enoyl-CoA hydratase/3-hydroxyacyl-CoA dehydrogenase: 130814976, 130824610, 130825926.
11. (S)-3-Hydroxydodecanoyl-CoA <=> 3-Oxododecanoyl-CoA. (S)-3-Hydroxydodecanoyl-CoA + NAD+ <=> 3-Oxododecanoyl-CoA + NADH + H+ (R04741, EC 1.1.1.211, 1.1.1.35). Catalysed by enoyl-CoA hydratase/3-hydroxyacyl-CoA dehydrogenase: 130814976, 130824610, 130825926.
12. 3-Oxododecanoyl-CoA <=> Decanoyl-CoA + Acetyl-CoA. Decanoyl-CoA + Acetyl-CoA <=> CoA + 3-Oxododecanoyl-CoA (R04742, EC 2.3.1.16). Catalysed by acetyl-CoA acyltransferase 1: 130813140, 130827900.
13. Decanoyl-CoA <=> trans-Dec-2-enoyl-CoA. Decanoyl-CoA + FAD <=> trans-Dec-2-enoyl-CoA + FADH2 (R04754, EC 1.3.3.6, 1.3.8.7). Catalysed by acyl-CoA oxidase: 130801245, 130804752, 130806765, 130820171; acyl-CoA dehydrogenase: 130817706.
14. trans-Dec-2-enoyl-CoA <=> (S)-Hydroxydecanoyl-CoA. (S)-Hydroxydecanoyl-CoA <=> trans-Dec-2-enoyl-CoA + H2O (R04744, EC 4.2.1.17). Catalysed by enoyl-CoA hydratase: 130825223; enoyl-CoA hydratase/3-hydroxyacyl-CoA dehydrogenase: 130814976, 130824610, 130825926.
15. (S)-Hydroxydecanoyl-CoA <=> 3-Oxodecanoyl-CoA. (S)-Hydroxydecanoyl-CoA + NAD+ <=> 3-Oxodecanoyl-CoA + NADH + H+ (R04743, EC 1.1.1.211, 1.1.1.35). Catalysed by enoyl-CoA hydratase/3-hydroxyacyl-CoA dehydrogenase: 130814976, 130824610, 130825926.
16. 3-Oxodecanoyl-CoA <=> Octanoyl-CoA + Acetyl-CoA. Octanoyl-CoA + Acetyl-CoA <=> CoA + 3-Oxodecanoyl-CoA (R03778, EC 2.3.1.16). Catalysed by acetyl-CoA acyltransferase 1: 130813140, 130827900.
17. Octanoyl-CoA <=> trans-Oct-2-enoyl-CoA. Octanoyl-CoA + FAD <=> trans-Oct-2-enoyl-CoA + FADH2 (R03777, EC 1.3.3.6, 1.3.8.7). Catalysed by acyl-CoA oxidase: 130801245, 130804752, 130806765, 130820171; acyl-CoA dehydrogenase: 130817706.
18. trans-Oct-2-enoyl-CoA <=> (S)-3-Hydroxyoctanoyl-CoA. (S)-3-Hydroxyoctanoyl-CoA <=> trans-Oct-2-enoyl-CoA + H2O (R04746, EC 4.2.1.17). Catalysed by enoyl-CoA hydratase: 130825223; enoyl-CoA hydratase/3-hydroxyacyl-CoA dehydrogenase: 130814976, 130824610, 130825926.
19. (S)-3-Hydroxyoctanoyl-CoA <=> 3-Oxooctanoyl-CoA. (S)-3-Hydroxyoctanoyl-CoA + NAD+ <=> 3-Oxooctanoyl-CoA + NADH + H+ (R04745, EC 1.1.1.211, 1.1.1.35). Catalysed by enoyl-CoA hydratase/3-hydroxyacyl-CoA dehydrogenase: 130814976, 130824610, 130825926.
20. 3-Oxooctanoyl-CoA <=> Hexanoyl-CoA + Acetyl-CoA. Hexanoyl-CoA + Acetyl-CoA <=> CoA + 3-Oxooctanoyl-CoA (R04747, EC 2.3.1.16). Catalysed by acetyl-CoA acyltransferase 1: 130813140, 130827900.
21. Hexanoyl-CoA <=> trans-Hex-2-enoyl-CoA. Hexanoyl-CoA + FAD <=> trans-Hex-2-enoyl-CoA + FADH2 (R04751, EC 1.3.3.6, 1.3.8.7). Catalysed by acyl-CoA oxidase: 130801245, 130804752, 130806765, 130820171; acyl-CoA dehydrogenase: 130817706.
22. trans-Hex-2-enoyl-CoA <=> (S)-Hydroxyhexanoyl-CoA. (S)-Hydroxyhexanoyl-CoA <=> trans-Hex-2-enoyl-CoA + H2O (R04749, EC 4.2.1.17). Catalysed by enoyl-CoA hydratase: 130825223; enoyl-CoA hydratase/3-hydroxyacyl-CoA dehydrogenase: 130814976, 130824610, 130825926.
23. (S)-Hydroxyhexanoyl-CoA <=> 3-Oxohexanoyl-CoA. (S)-Hydroxyhexanoyl-CoA + NAD+ <=> 3-Oxohexanoyl-CoA + NADH + H+ (R04748, EC 1.1.1.211, 1.1.1.35). Catalysed by enoyl-CoA hydratase/3-hydroxyacyl-CoA dehydrogenase: 130814976, 130824610, 130825926.
24. 3-Oxohexanoyl-CoA <=> Butanoyl-CoA + Acetyl-CoA. Acetyl-CoA + Butanoyl-CoA <=> CoA + 3-Oxohexanoyl-CoA (R01177, EC 2.3.1.16, 2.3.1.9). Catalysed by acetyl-CoA C-acetyltransferase: 130806058, 130806244, 130808035; acetyl-CoA acyltransferase 1: 130813140, 130827900.
25. Butanoyl-CoA <=> Crotonoyl-CoA. Butanoyl-CoA + FAD <=> FADH2 + Crotonoyl-CoA (R01175, EC 1.3.3.6, 1.3.8.7). Catalysed by acyl-CoA oxidase: 130801245, 130804752, 130806765, 130820171; acyl-CoA dehydrogenase: 130817706.
26. Crotonoyl-CoA <=> (S)-3-Hydroxybutanoyl-CoA. (S)-3-Hydroxybutanoyl-CoA <=> Crotonoyl-CoA + H2O (R03026, EC 4.2.1.17). Catalysed by enoyl-CoA hydratase: 130825223; enoyl-CoA hydratase/3-hydroxyacyl-CoA dehydrogenase: 130814976, 130824610, 130825926.
27. (S)-3-Hydroxybutanoyl-CoA <=> Acetoacetyl-CoA. (S)-3-Hydroxybutanoyl-CoA + NAD+ <=> Acetoacetyl-CoA + NADH + H+ (R01975, EC 1.1.1.35). Catalysed by enoyl-CoA hydratase/3-hydroxyacyl-CoA dehydrogenase: 130814976, 130824610, 130825926.
28. Acetoacetyl-CoA <=> Acetyl-CoA. 2 Acetyl-CoA <=> CoA + Acetoacetyl-CoA (R00238, EC 2.3.1.16, 2.3.1.9). Catalysed by acetyl-CoA C-acetyltransferase: 130806058, 130806244, 130808035; acetyl-CoA acyltransferase 1: 130813140, 130827900.

Reaction sequence 3 (genes listed for only part of it):
1. (S)-2,3-Epoxysqualene <=> Cycloartenol (R03200, EC 5.4.99.8). Catalysed by cycloartenol synthase: 130801197, 130804770.
2. Cycloartenol <=> 24-Methylidenecycloartanol. Cycloartenol + S-Adenosyl-L-methionine <=> 24-Methylidenecycloartanol + S-Adenosyl-L-homocysteine (R07481, EC 2.1.1.41). Catalysed by sterol 24-C-methyltransferase: 130804259.
3. 24-Methylidenecycloartanol <=> 3beta-Hydroxy-4beta,14alpha-dimethyl-9beta,19-cyclo-5alpha-ergost-24(24(1))-en-4alpha-carboxylate. 24-Methylidenecycloartanol + 6 Ferrocytochrome b5 + 3 Oxygen + 6 H+ <=> 3beta-Hydroxy-4beta,14alpha-dimethyl-9beta,19-cyclo-5alpha-ergost-24(24(1))-en-4alpha-carboxylate + 6 Ferricytochrome b5 + 4 H2O (R12377, EC 1.14.18.10). Catalysed by plant 4,4-dimethylsterol C-4alpha-methyl-monooxygenase: 130804405.
4. 3beta-Hydroxy-4beta,14alpha-dimethyl-9beta,19-cyclo-5alpha-ergost-24(24(1))-en-4alpha-carboxylate <=> Cycloeucalenone. 3beta-Hydroxy-4beta,14alpha-dimethyl-9beta,19-cyclo-5alpha-ergost-24(24(1))-en-4alpha-carboxylate + NAD+ <=> Cycloeucalenone + NADH + CO2 + H+ (R12371, EC 1.1.1.418). Catalysed by plant 3beta-hydroxysteroid-4alpha-carboxylate 3-dehydrogenase: 130810042, 130812791, 130825301.
5. Cycloeucalenone <=> Cycloeucalenol. Reaction R12399. No gene is listed for this step.
6. Cycloeucalenol <=> Obtusifoliol (R03775, EC 5.5.1.9). Catalysed by cycloeucalenol cycloisomerase: 130797692.
7. Obtusifoliol <=> 4alpha-Methyl-5alpha-ergosta-8,14,24(28)-trien-3beta-ol. Obtusifoliol + 3 [Reduced NADPH---hemoprotein reductase] + 3 Oxygen <=> 4alpha-Methyl-5alpha-ergosta-8,14,24(28)-trien-3beta-ol + Formate + 3 [Oxidized NADPH---hemoprotein reductase] + 4 H2O (R05731, EC 1.14.14.154). Catalysed by sterol 14alpha-demethylase: 130798023, 130798024.
8. 4alpha-Methyl-5alpha-ergosta-8,14,24(28)-trien-3beta-ol <=> 4alpha-Methylfecosterol. 4alpha-Methyl-5alpha-ergosta-8,14,24(28)-trien-3beta-ol + NADPH + H+ <=> 4alpha-Methylfecosterol + NADP+ (R07483, EC 1.3.1.70). Catalysed by Delta14-sterol reductase: 130827352.
9. 4alpha-Methylfecosterol <=> 24-Methylenelophenol (R07484, EC 5.3.3.5). Catalysed by cholestenol Delta-isomerase: 130815529, 130815990, 130828213.
10. 24-Methylenelophenol <=> 24-Ethylidenelophenol. S-Adenosyl-L-methionine + 24-Methylenelophenol <=> S-Adenosyl-L-homocysteine + 24-Ethylidenelophenol (R05776, EC 2.1.1.143). Catalysed by 24-methylenesterol C-methyltransferase: 130797500, 130810287.
11. 24-Ethylidenelophenol <=> 4alpha-Carboxy-stigmasta-7,24(24(1))-dien-3beta-ol. 24-Ethylidenelophenol + 6 Ferrocytochrome b5 + 3 Oxygen + 6 H+ <=> 4alpha-Carboxy-stigmasta-7,24(24(1))-dien-3beta-ol + 6 Ferricytochrome b5 + 4 H2O (R12379, EC 1.14.18.11). Catalysed by plant 4alpha-monomethylsterol monooxygenase: 130814075.
12. 4alpha-Carboxy-stigmasta-7,24(24(1))-dien-3beta-ol <=> Avenastenone. 4alpha-Carboxy-stigmasta-7,24(24(1))-dien-3beta-ol + NAD+ <=> Avenastenone + NADH + CO2 + H+ (R12376, EC 1.1.1.418). Catalysed by plant 3beta-hydroxysteroid-4alpha-carboxylate 3-dehydrogenase: 130810042, 130812791, 130825301.
13. Avenastenone <=> Delta7-Avenasterol. Reaction R12401. No gene is listed for this step.
14. Delta7-Avenasterol <=> 5-Dehydroavenasterol. Delta7-Avenasterol + 2 Ferrocytochrome b5 + Oxygen + 2 H+ <=> 5-Dehydroavenasterol + 2 Ferricytochrome b5 + 2 H2O (R07486, EC 1.14.19.20). Catalysed by Delta7-sterol 5-desaturase: 130802273, 130825795, 130825948.
15. 5-Dehydroavenasterol <=> Isofucosterol (R07487, EC 1.3.1.21). Catalysed by 7-dehydrocholesterol reductase: 130813920.
16. Isofucosterol <=> beta-Sitosterol. Isofucosterol + NADPH + H+ <=> beta-Sitosterol + NADP+ (R07488, EC 1.3.1.-). Catalysed by Delta24-sterol reductase: 130806205.
17. From the product of step 9: 24-Methylenelophenol <=> 3beta-Hydroxyergosta-7,24(24(1))-dien-4alpha-carboxylate. 24-Methylenelophenol + 6 Ferrocytochrome b5 + 3 Oxygen + 6 H+ <=> 3beta-Hydroxyergosta-7,24(24(1))-dien-4alpha-carboxylate + 6 Ferricytochrome b5 + 4 H2O (R12378, EC 1.14.18.11). Catalysed by plant 4alpha-monomethylsterol monooxygenase: 130814075.
18. 3beta-Hydroxyergosta-7,24(24(1))-dien-4alpha-carboxylate <=> Episterone. 3beta-Hydroxyergosta-7,24(24(1))-dien-4alpha-carboxylate + NAD+ <=> Episterone + NADH + CO2 + H+ (R12375, EC 1.1.1.418). Catalysed by plant 3beta-hydroxysteroid-4alpha-carboxylate 3-dehydrogenase: 130810042, 130812791, 130825301.
19. Episterone <=> Episterol. Reaction R12400. No gene is listed for this step.
20. Episterol <=> 5-Dehydroepisterol. Episterol + 2 Ferrocytochrome b5 + Oxygen + 2 H+ <=> 5-Dehydroepisterol + 2 Ferricytochrome b5 + 2 H2O (R07491, EC 1.14.19.20). Catalysed by Delta7-sterol 5-desaturase: 130802273, 130825795, 130825948.
21. 5-Dehydroepisterol <=> 24-Methylenecholesterol (R07492, EC 1.3.1.21). Catalysed by 7-dehydrocholesterol reductase: 130813920.
22. 24-Methylenecholesterol <=> Campesterol. 24-Methylenecholesterol + NADPH + H+ <=> Campesterol + NADP+ (R07493, EC 1.3.1.-). Catalysed by Delta24-sterol reductase: 130806205.

Reaction sequence 4 (genes listed for only part of it):
1. (9Z,12Z,15Z)-Octadecatrienoic acid <=> 13(S)-HPOT. (9Z,12Z,15Z)-Octadecatrienoic acid + Oxygen <=> 13(S)-HPOT (R07869, EC 1.13.11.12). Catalysed by lipoxygenase: 130797222, 130797295, 130807940, 130813763, 130820725, 130826747.
2. 13(S)-HPOT <=> (9Z,15Z)-(13S)-12,13-Epoxyoctadeca-9,11,15-trienoic acid. 13(S)-HPOT <=> (9Z,15Z)-(13S)-12,13-Epoxyoctadeca-9,11,15-trienoic acid + H2O (R07863, EC 4.2.1.92). Catalysed by hydroperoxide dehydratase: 130798988, 130803699, 130827084, 130828307, 130828326, 130828333.
3. (9Z,15Z)-(13S)-12,13-Epoxyoctadeca-9,11,15-trienoic acid <=> (9S,13S,15Z)-12-Oxophyto-10,15-dienoate (R03402, EC 5.3.99.6). Catalysed by allene oxide cyclase: 130802313, 130803830.
4. (9S,13S,15Z)-12-Oxophyto-10,15-dienoate <=> (9S,13S,15Z)-12-Oxo-10,11-dihydrophyto-15-enoate. (9S,13S,15Z)-12-Oxo-10,11-dihydrophyto-15-enoate + NADP+ <=> (9S,13S,15Z)-12-Oxophyto-10,15-dienoate + NADPH + H+ (R03401, EC 1.3.1.42). Catalysed by 12-oxophytodienoic acid reductase: 130797683, 130809281, 130810047, 130815196, 130815424.
5. (9S,13S,15Z)-12-Oxo-10,11-dihydrophyto-15-enoate <=> OPC8-CoA. ATP + (9S,13S,15Z)-12-Oxo-10,11-dihydrophyto-15-enoate + CoA <=> AMP + Diphosphate + OPC8-CoA (R07887, EC 6.2.1.-). Catalysed by OPC-8:0 CoA ligase 1: 130809820.
6. OPC8-CoA <=> trans-2-Enoyl-OPC8-CoA. OPC8-CoA + FAD <=> trans-2-Enoyl-OPC8-CoA + FADH2 (R07888, EC 1.3.3.6). Catalysed by acyl-CoA oxidase: 130801245, 130804752, 130806765, 130820171.
7. trans-2-Enoyl-OPC8-CoA => 3-Oxo-OPC8-CoA. 3-Hydroxy-OPC8-CoA <=> trans-2-Enoyl-OPC8-CoA + H2O (R07889, EC 4.2.1.17). Catalysed by enoyl-CoA hydratase/3-hydroxyacyl-CoA dehydrogenase: 130814976, 130824610, 130825926. Alternatively: 3-Hydroxy-OPC8-CoA + NAD+ <=> 3-Oxo-OPC8-CoA + NADH + H+ (R07890, EC 1.1.1.211, 1.1.1.35). Catalysed by enoyl-CoA hydratase/3-hydroxyacyl-CoA dehydrogenase: 130814976, 130824610, 130825926.
8. 3-Oxo-OPC8-CoA <=> OPC6-CoA. OPC6-CoA + Acetyl-CoA <=> CoA + 3-Oxo-OPC8-CoA (R07891, EC 2.3.1.16). Catalysed by acetyl-CoA acyltransferase 1: 130813140, 130827900.
9. OPC6-CoA <=> trans-2-Enoyl-OPC6-CoA. OPC6-CoA + FAD <=> trans-2-Enoyl-OPC6-CoA + FADH2 (R07892, EC 1.3.3.6). Catalysed by acyl-CoA oxidase: 130801245, 130804752, 130806765, 130820171.
10. trans-2-Enoyl-OPC6-CoA => 3-Oxo-OPC6-CoA. 3-Hydroxy-OPC6-CoA <=> trans-2-Enoyl-OPC6-CoA + H2O (R07893, EC 4.2.1.17). Catalysed by enoyl-CoA hydratase/3-hydroxyacyl-CoA dehydrogenase: 130814976, 130824610, 130825926. Alternatively: 3-Hydroxy-OPC6-CoA + NAD+ <=> 3-Oxo-OPC6-CoA + NADH + H+ (R07894, EC 1.1.1.211, 1.1.1.35). Catalysed by enoyl-CoA hydratase/3-hydroxyacyl-CoA dehydrogenase: 130814976, 130824610, 130825926.
11. 3-Oxo-OPC6-CoA <=> OPC4-CoA. OPC4-CoA + Acetyl-CoA <=> CoA + 3-Oxo-OPC6-CoA (R07895, EC 2.3.1.16). Catalysed by acetyl-CoA acyltransferase 1: 130813140, 130827900.
12. OPC4-CoA <=> trans-2-Enoyl-OPC4-CoA. OPC4-CoA + FAD <=> trans-2-Enoyl-OPC4-CoA + FADH2 (R07896, EC 1.3.3.6). Catalysed by acyl-CoA oxidase: 130801245, 130804752, 130806765, 130820171.
13. trans-2-Enoyl-OPC4-CoA => 3-Oxo-OPC4-CoA. 3-Hydroxy-OPC4-CoA <=> trans-2-Enoyl-OPC4-CoA + H2O (R07897, EC 4.2.1.17). Catalysed by enoyl-CoA hydratase/3-hydroxyacyl-CoA dehydrogenase: 130814976, 130824610, 130825926. Alternatively: 3-Hydroxy-OPC4-CoA + NAD+ <=> 3-Oxo-OPC4-CoA + NADH + H+ (R07898, EC 1.1.1.211, 1.1.1.35). Catalysed by enoyl-CoA hydratase/3-hydroxyacyl-CoA dehydrogenase: 130814976, 130824610, 130825926.
14. 3-Oxo-OPC4-CoA <=> (+)-7-Isojasmonic acid CoA. (+)-7-Isojasmonic acid CoA + Acetyl-CoA <=> CoA + 3-Oxo-OPC4-CoA (R07899, EC 2.3.1.16). Catalysed by acetyl-CoA acyltransferase 1: 130813140, 130827900.
15. (+)-7-Isojasmonic acid CoA <=> (+)-7-Isojasmonic acid. Reaction R07902. No gene is listed for this step.

Reaction sequence 5:
1. Dolichyl phosphate <=> N-Acetyl-D-glucosaminyldiphosphodolichol. UDP-N-acetyl-alpha-D-glucosamine + Dolichyl phosphate <=> UMP + N-Acetyl-D-glucosaminyldiphosphodolichol (R05969, EC 2.7.8.15). Catalysed by UDP-N-acetylglucosamine--dolichyl-phosphate N-acetylglucosaminephosphotransferase: 130825164.
2. N-Acetyl-D-glucosaminyldiphosphodolichol <=> N,N'-Chitobiosyldiphosphodolichol. UDP-N-acetyl-D-glucosamine + N-Acetyl-D-glucosaminyldiphosphodolichol <=> UDP + N,N'-Chitobiosyldiphosphodolichol (R05970, EC 2.4.1.141). Catalysed by beta-1,4-N-acetylglucosaminyltransferase: 130818933; beta-1,4-N-acetylglucosaminyltransferase: 130823906.
3. N,N'-Chitobiosyldiphosphodolichol <=> (GlcNAc)2 (Man)1 (PP-Dol)1. GDP-D-mannose + N,N'-Chitobiosyldiphosphodolichol <=> GDP + G00003 (R05972, EC 2.4.1.142). Catalysed by beta-1,4-mannosyltransferase: 130806120.
4. (GlcNAc)2 (Man)1 (PP-Dol)1 <=> (GlcNAc)2 (Man)2 (PP-Dol)1. GDP-D-mannose + G00003 <=> GDP + G00004 (R05973, EC 2.4.1.132). Catalysed by alpha-1,3/alpha-1,6-mannosyltransferase: 130802775.
5. (GlcNAc)2 (Man)2 (PP-Dol)1 <=> (GlcNAc)2 (Man)3 (PP-Dol)1. GDP-D-mannose + G00004 <=> GDP + G00005 (R06238, EC 2.4.1.257). Catalysed by alpha-1,3/alpha-1,6-mannosyltransferase: 130802775.
6. (GlcNAc)2 (Man)3 (PP-Dol)1 <=> (GlcNAc)2 (Man)4 (PP-Dol)1. G00005 + GDP-D-mannose <=> G10526 + GDP (R06127, EC 2.4.1.131). Catalysed by alpha-1,2-mannosyltransferase: 130804631.
7. (GlcNAc)2 (Man)4 (PP-Dol)1 <=> (GlcNAc)2 (Man)5 (PP-Dol)1. G10526 + GDP-D-mannose <=> G00006 + GDP (R06128, EC 2.4.1.131). Catalysed by alpha-1,2-mannosyltransferase: 130804631.
8. (GlcNAc)2 (Man)5 (PP-Dol)1 <=> (GlcNAc)2 (Man)6 (PP-Dol)1. Dolichyl phosphate D-mannose + G00006 <=> Dolichyl phosphate + G10595 (R06258, EC 2.4.1.258). Catalysed by alpha-1,3-mannosyltransferase: 130802245.
9. (GlcNAc)2 (Man)6 (PP-Dol)1 <=> (GlcNAc)2 (Man)7 (PP-Dol)1. Dolichyl phosphate D-mannose + G10595 <=> Dolichyl phosphate + G10596 (R06259, EC 2.4.1.259). Catalysed by alpha-1,2-mannosyltransferase: 130807862.
10. (GlcNAc)2 (Man)7 (PP-Dol)1 <=> (GlcNAc)2 (Man)8 (PP-Dol)1. Dolichyl phosphate D-mannose + G10596 <=> Dolichyl phosphate + G10597 (R06260, EC 2.4.1.260). Catalysed by alpha-1,6-mannosyltransferase: 130810510.
11. (GlcNAc)2 (Man)8 (PP-Dol)1 <=> (GlcNAc)2 (Man)9 (PP-Dol)1. Dolichyl phosphate D-mannose + G10597 <=> Dolichyl phosphate + G00007 (R06261, EC 2.4.1.261). Catalysed by alpha-1,2-mannosyltransferase: 130807862.
12. From the substrate of step 1: Dolichyl phosphate <=> Dolichyl beta-D-glucosyl phosphate. UDP-glucose + Dolichyl phosphate <=> UDP + Dolichyl beta-D-glucosyl phosphate (R01005, EC 2.4.1.117). Catalysed by dolichyl-phosphate beta-glucosyltransferase: 130802936, 130803608.
13. Dolichyl beta-D-glucosyl phosphate + (GlcNAc)2 (Man)9 (PP-Dol)1 <=> (Glc)1 (GlcNAc)2 (Man)9 (PP-Dol)1. Dolichyl D-glucosyl phosphate + G00007 <=> Dolichyl phosphate + G10598 (R06262, EC 2.4.1.267). Catalysed by alpha-1,3-glucosyltransferase: 130802299.
14. (Glc)1 (GlcNAc)2 (Man)9 (PP-Dol)1 <=> (Glc)2 (GlcNAc)2 (Man)9 (PP-Dol)1. Dolichyl D-glucosyl phosphate + G10598 <=> Dolichyl phosphate + G10599 (R06263, EC 2.4.1.265). Catalysed by alpha-1,3-glucosyltransferase: 130810322.
15. (Glc)2 (GlcNAc)2 (Man)9 (PP-Dol)1 <=> (Glc)3 (GlcNAc)2 (Man)9 (PP-Dol)1. Dolichyl D-glucosyl phosphate + G10599 <=> Dolichyl phosphate + G00008 (R06264, EC 2.4.1.256). Catalysed by alpha-1,2-glucosyltransferase: 130826097.

The pathway described above: Metabolic pathways - Amaranthus tricolor (tampala)
KEGG pathway atri01100
Class: Pathway map
